muropeptide degradation in an organism or community that the file does not name
Subsystem of C_symbiosum (DriesClose/Validation-PaRMMoSaHN), a genome-scale metabolic model of an organism or community that the file does not name. It holds 12 reactions and 2 genes.

reaction | equation | compartment | EC | gene rule | PMID
L-cysteinylglycine dipeptidase | H2O + Cys-Gly => Glycine + L-Cysteine | cytosol | 3.4.13.18 | NOEMGP_02995 or NOEMGP_09650 | -
Nalpha-(beta-alanyl)-L-histidine hydrolase | H2O + Carnosine <=> beta-Alanine + L-Histidine | cytosol | 3.4.13.18 | NOEMGP_02995 or NOEMGP_09650 | -
alpha-Aminobutyryl histidine hydrolase | H2O + Homocarnosine <=> L-Histidine + GABA | cytosol | 3.4.13.18 | NOEMGP_02995 or NOEMGP_09650 | -
L-alanyl-gamma-L-glutamate peptidase | H2O + L-alanine-L-glutamate <=> L-Glutamate + L-Alanine | cytosol | 3.4.13.18 | NOEMGP_02995 or NOEMGP_09650 | -
aminopeptidase | H2O + ala-L-asp-L => L-Alanine + L-Aspartate | cytosol | 3.4.13.18 | NOEMGP_02995 or NOEMGP_09650 | -
aminopeptidase | H2O + Gly-Met => L-Methionine + Glycine | cytosol | 3.4.13.18 | NOEMGP_02995 or NOEMGP_09650 | -
aminopeptidase | H2O + gly-asp-L => L-Aspartate + Glycine | cytosol | 3.4.13.18 | NOEMGP_02995 or NOEMGP_09650 | -
aminopeptidase | H2O + Ala-Gln => L-Glutamine + L-Alanine | cytosol | 3.4.13.18 | NOEMGP_02995 or NOEMGP_09650 | -
aminopeptidase | H2O + L-alanylglycine => L-Alanine + Glycine | cytosol | 3.4.13.18 | NOEMGP_02995 or NOEMGP_09650 | -
aminopeptidase | H2O + Ala-His => L-Alanine + L-Histidine | cytosol | 3.4.13.18 | NOEMGP_02995 or NOEMGP_09650 | -
aminopeptidase | H2O + Ala-Leu => L-Alanine + L-Leucine | cytosol | 3.4.13.18 | NOEMGP_02995 or NOEMGP_09650 | -
aminopeptidase | H2O + Gly-Gln => L-Glutamine + Glycine | cytosol | 3.4.13.18 | NOEMGP_02995 or NOEMGP_09650 | -